Cardiolipin Biosynthesis CL(10:0/11:0/a-13:0/i-16:0) (SMP0176166, PW177858)

Organism: Homo sapiens
Category: Metabolic

Summary:
Cardiolipin (CL) is an important component of the inner mitochondrial membrane where it constitutes about 20% of the total lipid composition. It is essential for the optimal function of numerous enzymes that are involved in mitochondrial energy metabolism (Wikipedia). Cardiolipin biosynthesis occurs mainly in the mitochondria, but there also exists an alternative synthesis route for CDP-diacylglycerol that takes place in the endoplasmic reticulum. This second route may supplement this pathway. All membrane-localized enzymes are coloured dark green in the image. First, dihydroxyacetone phosphate (or glycerone phosphate) from glycolysis is used by the cytosolic enzyme glycerol-3-phosphate dehydrogenase [NAD(+)] to synthesize sn-glycerol 3-phosphate. Second, the mitochondrial outer membrane enzyme glycerol-3-phosphate acyltransferase esterifies an acyl-group to the sn-1 position of sn-glycerol 3-phosphate to form 1-acyl-sn-glycerol 3-phosphate (lysophosphatidic acid or LPA). Third, the enzyme 1-acyl-sn-glycerol-3-phosphate acyltransferase converts LPA into phosphatidic acid (PA or 1,2-diacyl-sn-glycerol 3-phosphate) by esterifying an acyl-group to the sn-2 position of the glycerol backbone. PA is then transferred to the inner mitochondrial membrane to continue cardiolipin synthesis. Fourth, magnesium-dependent phosphatidate cytidylyltransferase catalyzes the conversion of PA into CDP-diacylglycerol. Fifth, CDP-diacylglycerol--glycerol-3-phosphate 3-phosphatidyltransferase synthesizes phosphatidylglycerophosphate (PGP). Sixth, phosphatidylglycerophosphatase and protein-tyrosine phosphatase dephosphorylates PGP to form phosphatidylglycerol (PG). Last, cardiolipin synthase catalyzes the synthesis of cardiolipin by transferring a phosphatidyl group from a second CDP-diacylglycerol to PG. It requires a divalent metal cation cofactor.

Proteins:
Glycerol-3-phosphate dehydrogenase [NAD(+)], cytoplasmic (GPD1, P21695); 1-Acyl-sn-glycerol-3-phosphate acyltransferase epsilon (AGPAT5, Q9NUQ2); Phosphatidate cytidylyltransferase 2 (CDS2, O95674); CDP-diacylglycerol--glycerol-3-phosphate 3-phosphatidyltransferase, mitochondrial (PGS1, Q32NB8); Phosphatidylglycerophosphatase and protein-tyrosine phosphatase 1 (PTPMT1, Q8WUK0); Cardiolipin synthase (CRLS1, Q9UJA2); Glycerol-3-phosphate acyltransferase

Genes in the diagram:
GPAM

Metabolites:
CDP-DG(a-13:0/i-16:0); Coenzyme A; Cytidine monophosphate; Cytidine triphosphate; Decanoyl-CoA; Dihydroxyacetone phosphate; Glycerol 3-phosphate; Hydrogen Ion; LysoPA(10:0/0:0); NAD; NADH; PG(16:0/16:0); Phosphate; Pyrophosphate; Undecanoyl-CoA; Water

Reactions among these elements:
1. Dihydroxyacetone phosphate + NADH => Glycerol 3-phosphate + NAD; catalysed by Glycerol-3-phosphate dehydrogenase [NAD(+)], cytoplasmic (GPD1)
2. Decanoyl-CoA + Glycerol 3-phosphate => Coenzyme A + LysoPA(10:0/0:0); catalysed by Glycerol-3-phosphate acyltransferase (GPAM), glycerol-3-phosphate acyltransferase

References:
PMID 16678169, PMID 21173190, PMID 22409430, PMID 16460752, PMID 24549054, PMID 7772607, PMID 14702039, PMID 17974005